AGORA 1.03 Staphylococcus haemolyticus JCSC1435: Exchange/demand reaction
Organism: Staphylococcus haemolyticus JCSC1435
153 reactions and 112 genes.

- ATP + H2O => ADP + H+ + phosphate in the cytosol. Demand for ATP, Cytosolic, no gene assigned.
- => DNA replication in the cytosol. DNA replication, encoded by g.652.peg.648 and g.652.peg.2282 and (g.652.peg.169 or g.652.peg.2175) and unknown gene and g.652.peg.51 and g.652.peg.357 and g.652.peg.677 and g.652.peg.838 and g.652.peg.1027 and g.652.peg.910 and g.652.peg.31 and unknown gene and g.652.peg.1206 and g.652.peg.568 and unknown gene and g.652.peg.132 and g.652.peg.262 and g.652.peg.1098 and g.652.peg.1375 and g.652.peg.889 and g.652.peg.288 and unknown gene and (g.652.peg.1968 or g.652.peg.2430 or g.652.peg.80).
- => Protein biosynthesis in the cytosol. Protein biosynthesis, encoded by (g.652.peg.27 or g.652.peg.281) and unknown gene and g.652.peg.410 and g.652.peg.1538 and g.652.peg.744 and g.652.peg.2053 and g.652.peg.2488 and g.652.peg.2625 and g.652.peg.2232 and g.652.peg.1454 and g.652.peg.2416 and g.652.peg.1917 and g.652.peg.2297 and g.652.peg.2459 and g.652.peg.1490 and g.652.peg.243 and g.652.peg.2350 and g.652.peg.1875 and g.652.peg.2306 and g.652.peg.394 and g.652.peg.2361 and g.652.peg.2454 and g.652.peg.217 and g.652.peg.312 and g.652.peg.661 and g.652.peg.798 and g.652.peg.742 and g.652.peg.2474 and g.652.peg.389 and (g.652.peg.2614 or g.652.peg.120) and g.652.peg.2366 and g.652.peg.2391 and g.652.peg.2587 and g.652.peg.1045 and g.652.peg.726 and g.652.peg.425 and g.652.peg.510 and g.652.peg.1790 and g.652.peg.1296 and g.652.peg.557 and g.652.peg.67 and g.652.peg.2533 and g.652.peg.1397 and g.652.peg.844 and g.652.peg.2234 and g.652.peg.2293 and g.652.peg.2408 and g.652.peg.2258 and g.652.peg.801 and g.652.peg.1078 and g.652.peg.671 and g.652.peg.1208 and g.652.peg.2449 and g.652.peg.2220 and g.652.peg.2522 and g.652.peg.1135 and g.652.peg.2118 and g.652.peg.700 and g.652.peg.387 and g.652.peg.765 and g.652.peg.2063 and g.652.peg.980 and g.652.peg.43 and g.652.peg.2632 and (g.652.peg.732 or g.652.peg.270 or g.652.peg.1235) and g.652.peg.1861 and g.652.peg.858 and g.652.peg.149 and g.652.peg.495 and g.652.peg.1040 and g.652.peg.589 and g.652.peg.1580 and g.652.peg.408 and unknown gene and g.652.peg.2495 and g.652.peg.2562 and unknown gene.
- => RNA transcription in the cytosol. RNA transcription, encoded by g.652.peg.899 and g.652.peg.405 and g.652.peg.1585 and g.652.peg.927 and g.652.peg.1598 and g.652.peg.2458 and g.652.peg.170 and g.652.peg.986 and (g.652.peg.1420 or g.652.peg.235) and g.652.peg.1946 and g.652.peg.881 and unknown genes.
Boundary reactions, cytosol, leaves the system: 5-Methylthio-D-ribose; L-homocysteine.
Boundary reactions, cytosol, both ways: 4,5-dihydroxy-2,3-pentanedione; Produced biomass; Peptidoglycan polymer (n-1 subunits).
Boundary reactions, extracellular space, both ways: 1,2-Diacyl-sn-glycerol (dioctadecanoyl, n-C18:0); meso-2,6-Diaminoheptanedioate; 3-methyl-2-oxopentanoate; 4-Aminobenzoate; 4-hydroxybenzoate; acetate; acetaldehyde; N-acetyl-D-glucosamine; N-acetylneuraminate; (R)-Acetoin; Adenosine; 2-Oxoglutarate; D-alanine; L-alanine; L-alanyl-L-aspartate; L-alanyl-L-glutamine; L-alanyl-L-glutamate; L-alanylglycine; L-alanyl-L-histidine; L-alanyl-L-leucine; L-alanyl-L-threonine; Arbutin; L-argininium(1+); Arsenobetaine; L-asparagine; arsenite; arsenate; L-aspartate(1-); Biotin; calcium(2+); Cadmium; cellobiose; L-cysteinylglycine; Choline; Choline sulfate; Citrate; Chloride; carbon dioxide; Co2+; L-Carnitine; crotonobetaine; Cu2+; L-cysteine; Cytidine; 2-deoxyadenosine; Deoxycytidine; Deoxyguanosine; Deoxyinosine; 2-deoxy-D-ribose; Deoxyuridine; ethanol; Fe2+; Fe3+; Ferrichrome; Formate; D-Fructose; D-Galactose; galactitol; D-Glucosamine; gamma-butyrobetaine; glycolaldehyde; D-glucose; D-gluconate; L-glutamine; L-glutamate(1-); Glycine; Glycyl-L-asparagine; Glycyl-L-aspartate; glycine betaine; Glycerol; Gly-Cys; Glycyl-L-glutamine; Glycyl-L-glutamate; Glycylleucine; Glycyl-L-methionine; Glycylphenylalanine; Glycylproline; Glycyl-L-tyrosine; Oxidized glutathione; Guanine; proton; Water; Hydrogen sulfide; Hg2+; L-histidine; L-isoleucine; myo-inositol; Inosine; potassium; (R)-lactate; (S)-lactate; Lactose; L-leucine; L-lysinium(1+); (S)-malate(2-); Maltose; D-Mannose; D-Methionine; L-methionine; L-methionyl-L-alanine; L-methionine-R-sulfoxide; L-Methionine Sulfoxide; magnesium; Mn2+; D-Mannitol; Sodium; Nicotinate; Ammonium; nickel; Nitrite; Nitrate; O2; Ornithine; Lead; L-phenylalanine; Protoheme; hydrogenphosphate; propionate; Diphosphate; L-proline; Pyridoxamine; Pyridoxal; Pyridoxine; D-ribose; Riboflavin; Salicin; D-glucitol; D-serine; L-serine; Sulfite; sulfate; Spermidine; Succinate; Sucrose; Thiamin; L-threonine; Thymidine; Trehalose; L-tyrosine; uracil; Uridine; L-valine; Xanthine; Zinc.